Phenylalanine, tyrosine and tryptophan biosynthesis in an organism or community that the file does not name
Subsystem of iMF721 4 April 2014 (combogenomics/SyntheticMicrobialLoop), a genome-scale metabolic model of an organism or community that the file does not name. It holds 18 reactions and 16 genes.
The model file names no subsystems; reactions are grouped by the subsystem or pathway that their identifiers have in BiGG, VMH, KEGG or MetaCyc, so a group may be only a fragment of its pathway.

1. Phosphoenolpyruvate:D-erythrose-4-phosphate (rxn01332), EC 4.1.2.15
   H2O + Phosphoenolpyruvate + D-Erythrose4-phosphate => Phosphate + H+ + DAHP  (cytosol)
   Genes: PSHAb0559

2. 2-Dehydro-3-deoxy-D-arabino-heptonate 7-phosphate phosphate-lyase (rxn02212), EC 4.2.3.4
   DAHP => Phosphate + H+ + 5-Dehydroquinate  (cytosol)
   Genes: PSHAa2714

3. 3-Dehydroquinate hydro-lyase (rxn02213), EC 4.2.1.10
   5-Dehydroquinate <=> H2O + 3-Dehydroshikimate  (cytosol)
   Genes: PSHAa0264

4. Shikimate:NADP+ 5-oxidoreductase (rxn01740), EC 1.1.1.282
   NADP + Shikimate <=> NADPH + H+ + 3-Dehydroshikimate  (cytosol)
   Genes: PSHAa0031

5. ATP:shikimate 3-phosphotransferase (rxn01739), EC 2.7.1.71
   ATP + Shikimate => ADP + 3-phosphoshikimate  (cytosol)
   Genes: PSHAa2715

6. Phosphoenolpyruvate:3-phosphoshikimate (rxn02476), EC 2.5.1.19
   Phosphoenolpyruvate + 3-phosphoshikimate <=> Phosphate + H+ + 5-O--1-Carboxyvinyl-3-phosphoshikimate  (cytosol)
   Genes: PSHAa1423

7. 5-O-(1-Carboxyvinyl)-3-phosphoshikimate phosphate-lyase (rxn01255), EC 4.2.3.5
   5-O--1-Carboxyvinyl-3-phosphoshikimate => Phosphate + H+ + Chorismate  (cytosol)
   Genes: PSHAa0983

8. Chorismate pyruvate-lyase (amino-accepting) (rxn00727), EC 4.1.3.27
   L-Glutamine + Chorismate => Pyruvate + L-Glutamate + H+ + Anthranilate  (cytosol)
   Genes: PSHAa1293 and PSHAa1292

9. N-(5-Phospho-D-ribosyl)anthranilate:pyrophosphate (rxn00791), EC 2.4.2.18
   PPi + N-5-phosphoribosyl-anthranilate <=> Anthranilate + PRPP  (cytosol)
   Genes: PSHAa1291

10. Chorismate pyruvate-lyase (amino-accepting) (rxn00726), EC 4.1.3.27
   NH3 + Chorismate => H2O + Pyruvate + H+ + Anthranilate  (cytosol)
   Genes: PSHAa1293 and PSHAa1292

11. Chorismate pyruvatemutase (rxn01256), EC 5.4.99.5
   Chorismate <=> Prephenate  (cytosol)
   Genes: AUTOCOMPLETION

12. Prephenate:NADP+ oxidoreductase(decarboxylating) (rxn01269), EC 1.3.1.13
   NADP + Prephenate => NADPH + CO2 + p-hydroxyphenylpyruvate  (cytosol)
   Genes: PSHAa0949

13. Prephenate hydro-lyase (decarboxylating) (rxn01000), EC 4.2.1.91
   H+ + Prephenate => H2O + CO2 + Phenylpyruvate  (cytosol)
   Genes: PSHAa0950

14. Prephenate:NAD+ oxidoreductase(decarboxylating) (rxn01268), EC 1.3.1.43
   NAD + Prephenate => NADH + CO2 + p-hydroxyphenylpyruvate  (cytosol)
   Genes: PSHAa0949

15. N-(5-Phospho-beta-D-ribosyl)anthranilate ketol-isomerase (rxn02508), EC 5.3.1.24
   N-5-phosphoribosyl-anthranilate <=> 1-(2-carboxyphenylamino)-1-deoxyribulose 5-phosphate  (cytosol)
   Genes: PSHAa1290

16. 1-(2-Carboxyphenylamino)-1-deoxy-D-ribulose-5-phosphate (rxn02507), EC 4.1.1.48
   H+ + 1-(2-carboxyphenylamino)-1-deoxyribulose 5-phosphate => H2O + CO2 + Indoleglycerol phosphate  (cytosol)
   Genes: PSHAa1290

17. (1S,2R)-1-C-(indol-3-yl)glycerol 3-phosphate (rxn01682), EC 4.2.1.20
   Indoleglycerol phosphate <=> Glyceraldehyde3-phosphate + indol  (cytosol)
   Genes: PSHAa1289 and PSHAa1288

18. L-Serine hydro-lyase (adding indoleglycerol-phosphate) (rxn00474), EC 4.2.1.122, 4.2.1.20
   L-Serine + indol <=> H2O + L-Tryptophan  (cytosol)
   Genes: PSHAa1289 and PSHAa1288

Genes: PSHAa1423, PSHAa2714, PSHAa1293, PSHAa1292, PSHAb0559, PSHAa0949, PSHAa1289, PSHAa1288, PSHAa2715, PSHAa1290, PSHAa0031, PSHAa0264, PSHAa0950, PSHAa1291, PSHAa0983, AUTOCOMPLETION